SRR9220337.asm1 (Gibbons-Lab/2021_microbiome_course_data): Fatty Acid Metabolism
Organism: an organism or community that the file does not name
141 reactions and 18 genes.
The model file names no subsystems; reactions are grouped by the subsystem or pathway that their identifiers have in BiGG, VMH, KEGG or MetaCyc, so a group may be only a fragment of its pathway.

1. 3R 3 Hydroxypentanoyl CoA reductase (3HPTNCOAR)
   3-Hydroxypentoyl-CoA + Nicotinamide adenine dinucleotide phosphate -> 3 Oxopentanoyl CoA + H+ + Nicotinamide adenine dinucleotide phosphate - reduced  (cytosol)
   Genes: k141_647_5

2. 3 Oxopentanoyl CoA thiolase (KAT33)
   3 Oxopentanoyl CoA + Coenzyme A -> Acetyl-CoA + Propanoyl-CoA  (cytosol)
   Genes: k141_647_6

3. Fatty acid synthase  n C80   lumped reaction (FAS80_L), EC 2.3.1.85
   Acetyl-CoA + 8 H+ + 3 Malonyl CoA + 6 Nicotinamide adenine dinucleotide phosphate - reduced -> 3 CO2 + 4 Coenzyme A + 2 H2O + 6 Nicotinamide adenine dinucleotide phosphate + Octanoate (n-C8:0)  (cytosol)
   Genes: k141_287_1 and k141_466_293

4. Fatty acid synthase  n C100 (FAS100), EC 2.3.1.85
   3 H+ + Malonyl CoA + 2 Nicotinamide adenine dinucleotide phosphate - reduced + Octanoate (n-C8:0) -> CO2 + Coenzyme A + Decanoate (n-C10:0) + H2O + 2 Nicotinamide adenine dinucleotide phosphate  (cytosol)
   Genes: k141_287_1 and k141_466_293

5. Fatty acid synthase  n C120 (FAS120), EC 2.3.1.85
   Decanoate (n-C10:0) + 3 H+ + Malonyl CoA + 2 Nicotinamide adenine dinucleotide phosphate - reduced -> CO2 + Coenzyme A + Dodecanoate (n-C12:0) + H2O + 2 Nicotinamide adenine dinucleotide phosphate  (cytosol)
   Genes: k141_287_1 and k141_466_293

6. Fatty acid synthase  n C140 (FAS140), EC 2.3.1.85
   Dodecanoate (n-C12:0) + 3 H+ + Malonyl CoA + 2 Nicotinamide adenine dinucleotide phosphate - reduced -> CO2 + Coenzyme A + H2O + 2 Nicotinamide adenine dinucleotide phosphate + Tetradecanoate (n-C14:0)  (cytosol)
   Genes: k141_722_45 or (k141_287_1 and k141_466_293)

7. Fatty acid oxidation (tetradecanoate) (FAO1)
   ATP + 7 Coenzyme A + 6 Flavin adenine dinucleotide oxidized + 6 H2O + 6 Nicotinamide adenine dinucleotide + Tetradecanoate (n-C14:0) -> 7 Acetyl-CoA + AMP + 6 Flavin adenine dinucleotide reduced + 6 H+ + 6 Nicotinamide adenine dinucleotide - reduced + Diphosphate  (cytosol)
   Genes: k141_466_160 and k141_815_5 and k141_815_7

8. Fatty acid synthase  n C160 (FAS160), EC 2.3.1.85
   3 H+ + Malonyl CoA + 2 Nicotinamide adenine dinucleotide phosphate - reduced + Tetradecanoate (n-C14:0) -> CO2 + Coenzyme A + H2O + Hexadecanoate (n-C16:0) + 2 Nicotinamide adenine dinucleotide phosphate  (cytosol)
   Genes: k141_287_1 and k141_466_293

9. Fatty acid oxidation (n-C16:0) (FAO2)
   ATP + 8 Coenzyme A + 7 Flavin adenine dinucleotide oxidized + 7 H2O + Hexadecanoate (n-C16:0) + 7 Nicotinamide adenine dinucleotide -> 8 Acetyl-CoA + AMP + 7 Flavin adenine dinucleotide reduced + 7 H+ + 7 Nicotinamide adenine dinucleotide - reduced + Diphosphate  (cytosol)
   Genes: k141_466_160 and k141_815_5 and k141_815_7

10. Fatty acid synthase  n C180 (FAS180), EC 2.3.1.85
   3 H+ + Hexadecanoate (n-C16:0) + Malonyl CoA + 2 Nicotinamide adenine dinucleotide phosphate - reduced -> CO2 + Coenzyme A + H2O + 2 Nicotinamide adenine dinucleotide phosphate + Octadecanoate (n-C18:0)  (cytosol)
   Genes: k141_287_1 and k141_466_293

11. Fatty acid oxidation (octadecanoate) (FAO3)
   ATP + 9 Coenzyme A + 8 Flavin adenine dinucleotide oxidized + 8 H2O + 8 Nicotinamide adenine dinucleotide + Octadecanoate (n-C18:0) -> 9 Acetyl-CoA + AMP + 8 Flavin adenine dinucleotide reduced + 8 H+ + 8 Nicotinamide adenine dinucleotide - reduced + Diphosphate  (cytosol)
   Genes: k141_466_160 and k141_815_5 and k141_815_7

12. Fatty acid synthase  n C181 (FAS181)
   4 H+ + Hexadecanoate (n-C16:0) + Malonyl CoA + 3 Nicotinamide adenine dinucleotide phosphate - reduced + O2 -> CO2 + Coenzyme A + 3 H2O + 3 Nicotinamide adenine dinucleotide phosphate + Octadecenoate (n-C18:1)  (cytosol)
   Genes: k141_287_1 and k141_466_293

13. FAO10
   ATP + 9 Coenzyme A + 7 Flavin adenine dinucleotide oxidized + 8 H2O + 8 Nicotinamide adenine dinucleotide + Octadecenoate (n-C18:1) -> 9 Acetyl-CoA + AMP + 7 Flavin adenine dinucleotide reduced + 8 H+ + 8 Nicotinamide adenine dinucleotide - reduced + Diphosphate  (cytosol)
   Genes: k141_466_160 and k141_815_5 and k141_815_7

14. Fatty acid synthase  n C161 (FAS161)
   4 H+ + Malonyl CoA + 3 Nicotinamide adenine dinucleotide phosphate - reduced + O2 + Tetradecanoate (n-C14:0) -> CO2 + Coenzyme A + 3 H2O + Hexadecenoate (n-C16:1) + 3 Nicotinamide adenine dinucleotide phosphate  (cytosol)
   Genes: k141_287_1 and k141_466_293

15. FAO11
   ATP + 8 Coenzyme A + 6 Flavin adenine dinucleotide oxidized + 7 H2O + Hexadecenoate (n-C16:1) + 7 Nicotinamide adenine dinucleotide -> 8 Acetyl-CoA + AMP + 6 Flavin adenine dinucleotide reduced + 7 H+ + 7 Nicotinamide adenine dinucleotide - reduced + Diphosphate  (cytosol)
   Genes: k141_466_160 and k141_815_5 and k141_815_7

16. Long-Chain-Fatty-Acid Coenzyme A Ligase (HMR_0188)
   ATP + Coenzyme A + Dodecanoate (n-C12:0) -> AMP + Dodecanoyl-CoA (n-C12:0CoA) + Diphosphate  (cytosol)
   Genes: k141_466_251 or k141_642_25 or k141_669_43

17. Acyl CoA dehydrogenase  acyl CoA dehydrogenase  oleicyl CoA   C181d9 (ACOAD26f)
   Flavin adenine dinucleotide oxidized + Octadecenoyl-CoA (n-C18:1CoA) <-> Flavin adenine dinucleotide reduced + Trans cis octadeca 2 9 dienoyl CoA  (cytosol)
   Genes: k141_663_29

18. 3 hydroxyacyl CoA dehydratase  3 hydroxy  9Z  octadecenyl CoA (ECOAH29)
   S 3 hydroxy 9Z octadecenyl CoA <-> H2O + Trans cis octadeca 2 9 dienoyl CoA  (cytosol)
   Genes: k141_647_5 or k141_815_9

19. 3 hydroxyacyl CoA dehydratase  3 hydroxy  11Z  octadecenyl CoA (ECOAH25)
   3 hydroxy 11Z octadecenyl CoA <-> H2O + Trans cis octadeca 2 11 dienoyl CoA  (cytosol)
   Genes: k141_647_5 or k141_815_9

20. Acyl CoA dehydrogenase  vaccenyl CoA (ACOAD22f)
   Flavin adenine dinucleotide oxidized + Vaccenyl coenzyme A <-> Flavin adenine dinucleotide reduced + Trans cis octadeca 2 11 dienoyl CoA  (cytosol)
   Genes: k141_663_29

21. 3 hydroxyacyl CoA dehydratase  3 hydroxy  9Z  hexadecenyl CoA (ECOAH26)
   S 3 hydroxy 9Z hexadecenyl CoA <-> H2O + (E)-hexadec-2-enoyl-CoA  (cytosol)
   Genes: k141_647_5 or k141_815_9

22. Acyl CoA dehydrogenase  cis hexadec 9 enoyl CoA (ACOAD23f)
   Flavin adenine dinucleotide oxidized + Hexadecenoyl-CoA (n-C16:1CoA) <-> Flavin adenine dinucleotide reduced + (E)-hexadec-2-enoyl-CoA  (cytosol)
   Genes: k141_663_29

23. 3 hydroxyacyl CoA dehydratase  3 hydroxy  7Z  tetradecenyl CoA (ECOAH27)
   S 3 hydroxy 7Z tetradecenyl CoA <-> H2O + Trans cis tetradeca 2 7 dienoyl CoA  (cytosol)
   Genes: k141_647_5 or k141_815_9

24. Acyl CoA dehydrogenase  cis tetradec 7 enoyl CoA (ACOAD24f)
   Flavin adenine dinucleotide oxidized + Tetradecenoyl-CoA (n-C14:1CoA) <-> Flavin adenine dinucleotide reduced + Trans cis tetradeca 2 7 dienoyl CoA  (cytosol)
   Genes: k141_663_29

25. 3 hydroxyacyl CoA dehydratase  3 hydroxy  5Z  dodedecenyl CoA (ECOAH28)
   S 3 hydroxy 5Z dodedecenyl CoA <-> Trans cis dodedeca 2 5 dienoyl CoA + H2O  (cytosol)
   Genes: k141_647_5 or k141_815_9

26. Acyl CoA dehydrogenase  cis dodedec 5 enoyl CoA  C121d5 (ACOAD25f)
   Cis dodedec 5 enoyl CoA + Flavin adenine dinucleotide oxidized + H+ <-> Trans cis dodedeca 2 5 dienoyl CoA + Flavin adenine dinucleotide reduced  (cytosol)
   Genes: k141_663_29

27. 3 hydroxyacyl CoA dehydratase  3 hydroxy  7Z  hexadecenyl CoA (ECOAH30)
   S 3 hydroxy 7Z hexadecenyl CoA <-> H2O + Trans cis hexadeca 2 7 dienoyl CoA  (cytosol)
   Genes: k141_647_5 or k141_815_9

28. Acyl CoA dehydrogenase  cis hexadec 7 enoyl CoA (ACOAD27f)
   Flavin adenine dinucleotide oxidized + Cis hexadec 7 enoyl CoA <-> Flavin adenine dinucleotide reduced + Trans cis hexadeca 2 7 dienoyl CoA  (cytosol)
   Genes: k141_663_29

29. 3 hydroxyacyl CoA dehydratase  3 hydroxy  5Z  tetradecenyl CoA (ECOAH31)
   3-hydroxy-(5Z)-dodecenoyl-CoA <-> H2O + Trans cis tetradeca 2 5 dienoyl CoA  (cytosol)
   Genes: k141_647_5 or k141_815_9

30. Acyl CoA dehydrogenase  cis tetradec 5 enoyl CoA (ACOAD28f)
   Flavin adenine dinucleotide oxidized + Cis tetradec 5 enoyl CoATetradecenoyl CoA n C141d5CoA <-> Flavin adenine dinucleotide reduced + Trans cis tetradeca 2 5 dienoyl CoA  (cytosol)
   Genes: k141_663_29

31. 3 hydroxyacyl CoA dehydratase  3 hydroxy  6Z  octadecenyl CoA (ECOAH32)
   S 3 hydroxy 6Z octadecenyl CoA <-> H2O + Trans cis octadeca 2 6 dienoyl CoA  (cytosol)
   Genes: k141_647_5 or k141_815_9

32. Acyl CoA dehydrogenase  petroselenyl CoA (ACOAD29f)
   Flavin adenine dinucleotide oxidized + Petroselenic coenzyme A + 2 H+ <-> Flavin adenine dinucleotide reduced + Trans cis octadeca 2 6 dienoyl CoA  (cytosol)
   Genes: k141_663_29

33. 3 hydroxyacyl CoA dehydratase  3 hydroxy  4Z  hexadecenyl CoA (ECOAH33)
   S 3 hydroxy 4Z hexadecenyl CoA <-> H2O + Trans cis hexadeca 2 4 dienoyl CoA  (cytosol)
   Genes: k141_647_5 or k141_815_9

34. Acyl CoA dehydrogenase  cis hexadec 4 enoyl CoA (ACOAD30f)
   Flavin adenine dinucleotide oxidized + Cis hexadec 4 enoyl CoA + H+ <-> Flavin adenine dinucleotide reduced + Trans cis hexadeca 2 4 dienoyl CoA  (cytosol)
   Genes: k141_663_29

35. 3 hydroxyacyl CoA dehydratase  3 hydroxy  9Z 12Z  octadec dienyl CoA (ECOAH34)
   S 3 hydroxy 9Z 12Z octadecedienyl CoA <-> H2O + Trans cis cis octadeca 2 9 12 trienoyl CoA  (cytosol)
   Genes: k141_647_5 or k141_815_9

36. Acyl CoA dehydrogenase  linoleic coenzyme A (ACOAD31f)
   Flavin adenine dinucleotide oxidized + Linoleic coenzyme A <-> Flavin adenine dinucleotide reduced + Trans cis cis octadeca 2 9 12 trienoyl CoA + 2 H+  (cytosol)
   Genes: k141_663_29

37. 3 hydroxyacyl CoA dehydratase  3 hydroxy  7Z 10Z  hexadec dienyl CoA (ECOAH35)
   3-hydroxy-(7Z,10Z)-hexadecadienoyl-CoA <-> H2O + Trans cis cis hexadeca 2 7 10 trienoyl CoA  (cytosol)
   Genes: k141_647_5 or k141_815_9

38. Acyl CoA dehydrogenase  cis cis hexadec 7 10 dienoyl CoA (ACOAD32f)
   Flavin adenine dinucleotide oxidized + Cis cis hexadec 7 10 dienoyl CoA <-> Flavin adenine dinucleotide reduced + Trans cis cis hexadeca 2 7 10 trienoyl CoA  (cytosol)
   Genes: k141_663_29

39. 3 hydroxyacyl CoA dehydratase  3 hydroxy  5Z 8Z  tetradec dienyl CoA (ECOAH36)
   S 3 hydroxy 5Z 8Z tetradecedienyl CoA <-> H2O + Trans cis cis tetradec 2 5 8 trienoyl CoA  (cytosol)
   Genes: k141_647_5 or k141_815_9

40. Acyl CoA dehydrogenase  cis cis tetradec 5 8 dienoyl CoA (ACOAD33f)
   Flavin adenine dinucleotide oxidized + Cis cis tetradec 5 8 dienoyl CoA <-> Flavin adenine dinucleotide reduced + Trans cis cis tetradec 2 5 8 trienoyl CoA  (cytosol)
   Genes: k141_663_29

41. 3 hydroxyacyl CoA dehydratase  3 hydroxy  6Z  dodedecenyl CoA (ECOAH37)
   S 3 hydroxy 6Z dodedecenyl CoA <-> Trans cis dodedec 2 6 dienoyl CoA + H2O  (cytosol)
   Genes: k141_647_5 or k141_815_9

42. 3 hydroxyacyl CoA dehydratase  3 hydroxy  4Z  decenyl CoA (ECOAH38)
   3 Hydroxy 4Z decenoyl CoA <-> 2 trans 4 cis decadienoyl CoA + H2O  (cytosol)
   Genes: k141_647_5 or k141_815_9

43. 2 4 dienoyl CoA reductase (24DECOAR)
   2 trans 4 cis decadienoyl CoA + H+ + Nicotinamide adenine dinucleotide phosphate - reduced -> Trans-Dec-2-enoyl-CoA + Nicotinamide adenine dinucleotide phosphate  (cytosol)
   Genes: k141_196_60

44. Acyl CoA dehydrogenase  4 cis decenoyl CoA (ACOAD34f)
   4 cis decenoyl CoA + Flavin adenine dinucleotide oxidized + 2 H+ <-> 2 trans 4 cis decadienoyl CoA + Flavin adenine dinucleotide reduced  (cytosol)
   Genes: k141_663_29

45. Fatty acid  CoA ligase  tetradecenoate (FACOAL141), EC 6.2.1.3
   ATP + Coenzyme A + Tetradecenoate (n-C14:1) -> AMP + Diphosphate + Tetradecenoyl-CoA (n-C14:1CoA)  (cytosol)
   Genes: k141_466_251 or k141_642_25 or k141_669_43

46. Fatty acid CoA ligase  octadecenoate transport via vectoral Co A coupling (FACOAL181d11tpp)
   ATP [cytosol] + Coenzyme A [cytosol] + H+ [periplasm] + Vaccenic acid [periplasm] -> AMP [cytosol] + H+ [cytosol] + Diphosphate [cytosol] + Vaccenyl coenzyme A [cytosol]
   Genes: k141_669_43 or k141_685_6

47. Palmitoyl Coenzyme A Hydrolase (HMR_0260)
   H2O + Vaccenyl coenzyme A -> Coenzyme A + H+ + Vaccenic acid  (cytosol)
   Genes: k141_578_81

48. Fatty acid CoA ligase  petroselenic acid transport via vectoral Co A coupling (FACOAL181d6t2pp)
   ATP [cytosol] + Coenzyme A [cytosol] + H+ [periplasm] + Petroselaidic acid [periplasm] -> AMP [cytosol] + H+ [cytosol] + Diphosphate [cytosol] + Petroselenic coenzyme A [cytosol]
   Genes: k141_669_43 or k141_685_6

49. Fatty acid CoA ligase  linoleic acid transport via vectoral Co A coupling (FACOAL182t2pp)
   ATP [cytosol] + Coenzyme A [cytosol] + H+ [periplasm] + Linoleic acid (all cis C18:2) n-6 [periplasm] -> AMP [cytosol] + H+ [cytosol] + Linoleic coenzyme A [cytosol] + Diphosphate [cytosol]
   Genes: k141_669_43 or k141_685_6

50. Linoleoyl-CoA hydrolase (18:2(9Z,12Z)) (FACOAE1829Z12Z), EC 3.1.2.2
   H2O + Linoleic coenzyme A -> Coenzyme A + H+ + Linoleic acid (all cis C18:2) n-6  (cytosol)
   Genes: k141_578_81

51. Fatty acid  CoA ligase  hexanoate (FACOAL60i)
   ATP + Coenzyme A + Hexanoate (n-C6:0) -> AMP + Hexanoyl-CoA (n-C6:0CoA) + Diphosphate  (cytosol)
   Genes: k141_669_43

52. Fatty acid  CoA ligase  heptanoate transport via vectoral Co A coupling (FACOAL70t2pp)
   ATP [cytosol] + Coenzyme A [cytosol] + H+ [periplasm] + Heptanoate [periplasm] -> AMP [cytosol] + H+ [cytosol] + Heptanoyl-COA [cytosol] + Diphosphate [cytosol]
   Genes: k141_669_43 or k141_685_6

53. Acyl CoA dehydrogenase  heptanoyl CoA (ACOAD10f)
   Flavin adenine dinucleotide oxidized + Heptanoyl-COA + 2 H+ <-> Flavin adenine dinucleotide reduced + Hep 2 enoyl CoA  (cytosol)
   Genes: k141_663_29

54. 3 hydroxyacyl CoA dehydratase  3 hydroxyheptanoyl CoA (ECOAH14)
   H2O + Hep 2 enoyl CoA <-> 3 Hydroxyheptanoyl CoA  (cytosol)
   Genes: k141_647_5 or k141_815_9

55. 3 hydroxyacyl CoA dehydrogenase   3 oxoheptaryl CoA (HACD10i)
   3 Hydroxyheptanoyl CoA + Nicotinamide adenine dinucleotide -> 3 oxoheptanoyl CoA + H+ + Nicotinamide adenine dinucleotide - reduced  (cytosol)
   Genes: k141_647_5 or k141_687_39

56. Acetyl CoA C acyltransferase  3 oxoheptaryl CoA (KAT10)
   3 oxoheptanoyl CoA + Coenzyme A -> Acetyl-CoA + Pentanoyl-CoA  (cytosol)
   Genes: k141_466_47 or k141_647_6

57. Fatty acid CoA thioesterase  pentanoate (FACOAE50)
   H2O + Pentanoyl-CoA -> Coenzyme A + H+ + Pentanoate  (cytosol)
   Genes: k141_578_81

58. Fatty acid  CoA ligase  pentanoate (FACOAL50i)
   ATP + Coenzyme A + Pentanoate -> AMP + Diphosphate + Pentanoyl-CoA  (cytosol)
   Genes: k141_669_43

59. Fatty acid CoA thioesterase  heptanoate (FACOAE70)
   H2O + Heptanoyl-COA -> Coenzyme A + H+ + Heptanoate  (cytosol)
   Genes: k141_578_81

60. Acyl-CoA synthetase (7:0) (FACOAL_70_c)
   ATP + Coenzyme A + Heptanoate -> AMP + Heptanoyl-COA + Diphosphate  (cytosol)
   Genes: k141_669_43

61. Fatty acid  CoA ligase  nonanoic acid transport via vectoral Co A coupling (FACOAL90t2pp)
   ATP [cytosol] + Coenzyme A [cytosol] + H+ [periplasm] + Nonanoate [periplasm] -> AMP [cytosol] + H+ [cytosol] + Nonanoyl CoA [cytosol] + Diphosphate [cytosol]
   Genes: k141_669_43 or k141_685_6

62. Acyl CoA dehydrogenase  nonanoyl CoA (ACOAD11f)
   Flavin adenine dinucleotide oxidized + Nonanoyl CoA <-> Flavin adenine dinucleotide reduced + Nona 2 enoyl CoA + 2 H+  (cytosol)
   Genes: k141_663_29

63. 3 hydroxyacyl CoA dehydratase  3 hydroxynonanoyl CoA (ECOAH15)
   H2O + Nona 2 enoyl CoA <-> 3 Hydroxynonanoyl CoA  (cytosol)
   Genes: k141_647_5 or k141_815_9

64. 3 hydroxyacyl CoA dehydrogenase  3 oxononaryl CoA (HACD11i)
   3 Hydroxynonanoyl CoA + Nicotinamide adenine dinucleotide -> 3 Oxononanoyl CoA + H+ + Nicotinamide adenine dinucleotide - reduced  (cytosol)
   Genes: k141_647_5 or k141_687_39

65. Acetyl CoA C acyltransferase  3 oxononaryl CoA (KAT11)
   3 Oxononanoyl CoA + Coenzyme A -> Acetyl-CoA + Heptanoyl-COA  (cytosol)
   Genes: k141_466_47 or k141_647_6

66. Fatty acid CoA thioesterase  nonanoate (FACOAE90)
   H2O + Nonanoyl CoA -> Coenzyme A + H+ + Nonanoate  (cytosol)
   Genes: k141_578_81

67. Fatty acid  CoA ligase  nonanoic acid (FACOAL90i)
   ATP + Coenzyme A + Nonanoate -> AMP + Nonanoyl CoA + Diphosphate  (cytosol)
   Genes: k141_669_43

68. Fatty acid  CoA ligase  Phenyl decanoate transport via vectoral Co A coupling (FACOALP100t2pp)
   ATP [cytosol] + Coenzyme A [cytosol] + H+ [periplasm] + 10 Phenyldecanoic acid [periplasm] -> AMP [cytosol] + H+ [cytosol] + Phenyl Decanoyl CoA Phe C100CoA [cytosol] + Diphosphate [cytosol]
   Genes: k141_669_43 or k141_685_6

69. Acyl CoA dehydrogenase  Phenyldecanoyl CoA (ACOAD12f)
   Flavin adenine dinucleotide oxidized + Phenyl Decanoyl CoA Phe C100CoA + 2 H+ <-> Flavin adenine dinucleotide reduced + Phenyl deca 2 enoyl CoA  (cytosol)
   Genes: k141_663_29

70. 3 hydroxyacyl CoA dehydratase  3 hydroxyphenyldecanoyl CoA (ECOAH16)
   H2O + Phenyl deca 2 enoyl CoA <-> 3 Hydroxyphenyldecanoyl CoA  (cytosol)
   Genes: k141_647_5 or k141_815_9

71. 3 hydroxyacyl CoA dehydrogenase  3 oxophenydecanoyl CoA (HACD12i)
   3 Hydroxyphenyldecanoyl CoA + Nicotinamide adenine dinucleotide -> 3 Oxophenyldecanoyl CoA + H+ + Nicotinamide adenine dinucleotide - reduced  (cytosol)
   Genes: k141_647_5

72. Acetyl CoA C acyltransferase  3 oxophenyldecanoyl CoA (KAT12)
   3 Oxophenyldecanoyl CoA + Coenzyme A -> Acetyl-CoA + Phenyl Octanoyl CoA Phe C80CoA  (cytosol)
   Genes: k141_647_6

73. Acyl CoA dehydrogenase  Phenyloctanoyl CoA (ACOAD14f)
   Flavin adenine dinucleotide oxidized + Phenyl Octanoyl CoA Phe C80CoA + 2 H+ <-> Flavin adenine dinucleotide reduced + Phenyl octa 2 enoyl CoA  (cytosol)
   Genes: k141_663_29

74. 3 hydroxyacyl CoA dehydratase  3 hydroxyphenyloctanoyl CoA (ECOAH18)
   H2O + Phenyl octa 2 enoyl CoA <-> 3 Hydroxyphenyloctanoyl CoA  (cytosol)
   Genes: k141_647_5 or k141_815_9

75. 3 hydroxyacyl CoA dehydrogenase  3 oxophenyoctanoyl CoA (HACD14i)
   3 Hydroxyphenyloctanoyl CoA + Nicotinamide adenine dinucleotide -> 3 Oxophenyloctanoyl CoA + H+ + Nicotinamide adenine dinucleotide - reduced  (cytosol)
   Genes: k141_647_5

76. Acetyl CoA C acyltransferase  3 oxophenyloctanoyl CoA (KAT14)
   3 Oxophenyloctanoyl CoA + Coenzyme A -> Acetyl-CoA + Phenyl Hexanoyl CoA Phe C160CoA  (cytosol)
   Genes: k141_647_6

77. Acyl CoA dehydrogenase  Phenylhexanoyl CoA (ACOAD16f)
   Flavin adenine dinucleotide oxidized + Phenyl Hexanoyl CoA Phe C160CoA + 2 H+ <-> Flavin adenine dinucleotide reduced + Phenyl hexa 2 enoyl CoA  (cytosol)
   Genes: k141_663_29

78. 3 hydroxyacyl CoA dehydratase  3 hydroxyphenylhexanoyl CoA (ECOAH20)
   H2O + Phenyl hexa 2 enoyl CoA <-> 3 Hydroxyphenylhexanoyl CoA  (cytosol)
   Genes: k141_647_5 or k141_815_9

79. 3 hydroxyacyl CoA dehydrogenase  3 oxophenyhexanoyl CoA (HACD16i)
   3 Hydroxyphenylhexanoyl CoA + Nicotinamide adenine dinucleotide -> 3 Oxophenylhexanoyl CoA + H+ + Nicotinamide adenine dinucleotide - reduced  (cytosol)
   Genes: k141_647_5

80. Acetyl CoA C acyltransferase  3 oxophenylhexanoyl CoA (KAT16)
   3 Oxophenylhexanoyl CoA + Coenzyme A -> Acetyl-CoA + 4 Phenyl butyryl CoA Phe C4CoA  (cytosol)
   Genes: k141_647_6

81. Acyl CoA dehydrogenase  Phenylbutyryl CoA (ACOAD18f)
   Flavin adenine dinucleotide oxidized + 4 Phenyl butyryl CoA Phe C4CoA + 2 H+ <-> Flavin adenine dinucleotide reduced + 4 Phenyl but 2 enoyl CoA  (cytosol)
   Genes: k141_663_29

82. 3 hydroxyacyl CoA dehydratase  3 hydroxyphenylbutyryl CoA (ECOAH22)
   H2O + 4 Phenyl but 2 enoyl CoA <-> 3 Hydroxyphenylbutanoyl CoA  (cytosol)
   Genes: k141_647_5 or k141_815_9

83. 3 hydroxyacyl CoA dehydrogenase  3 oxophenybutyryl CoA (HACD18i)
   3 Hydroxyphenylbutanoyl CoA + Nicotinamide adenine dinucleotide -> 3 Oxophenylbutanoyl CoA + H+ + Nicotinamide adenine dinucleotide - reduced  (cytosol)
   Genes: k141_647_5

84. Acetyl CoA C acyltransferase  3 oxophenylbutyryl CoA (KAT18)
   3 Oxophenylbutanoyl CoA + Coenzyme A -> Acetyl-CoA + Phenylacetyl-CoA  (cytosol)
   Genes: k141_647_6

85. Fatty acid  CoA ligase  Phenyl pentanoate transport via vectoral Co A coupling (FACOALP50t2pp)
   ATP [cytosol] + Coenzyme A [cytosol] + H+ [periplasm] + 5 phenylvaleric acid [periplasm] -> AMP [cytosol] + H+ [cytosol] + Diphosphate [cytosol] + Phenyl Pentanoyl CoA Phe C50CoA [cytosol]
   Genes: k141_669_43 or k141_685_6

86. Acyl CoA dehydrogenase  Phenylpentanoyl CoA (ACOAD17f)
   Flavin adenine dinucleotide oxidized + Phenyl Pentanoyl CoA Phe C50CoA + 2 H+ <-> Flavin adenine dinucleotide reduced + Phenyl pent 2 enoyl CoA  (cytosol)
   Genes: k141_663_29

87. 3 hydroxyacyl CoA dehydratase  3 hydroxyphenylpentanoyl CoA (ECOAH21)
   H2O + Phenyl pent 2 enoyl CoA <-> 3 Hydroxyphenylpentanoyl CoA  (cytosol)
   Genes: k141_647_5 or k141_815_9

88. 3 hydroxyacyl CoA dehydrogenase  3 oxophenypentanoyl CoA (HACD17i)
   3 Hydroxyphenylpentanoyl CoA + Nicotinamide adenine dinucleotide -> 3 Oxophenylpentanoyl CoA + H+ + Nicotinamide adenine dinucleotide - reduced  (cytosol)
   Genes: k141_647_5

89. Acetyl CoA C acyltransferase  3 oxophenylpentaoyl CoA (KAT17)
   3 Oxophenylpentanoyl CoA + Coenzyme A -> Acetyl-CoA + 3 Phenyl propionyl CoA Phe C30 CoA  (cytosol)
   Genes: k141_647_6

90. Acyl CoA dehydrogenase  Phenylpropionyl CoA (ACOAD19f)
   Flavin adenine dinucleotide oxidized + 3 Phenyl propionyl CoA Phe C30 CoA + 2 H+ <-> Cinnamoyl CoA + Flavin adenine dinucleotide reduced  (cytosol)
   Genes: k141_663_29

91. Cinnamoyl CoA Hydrolase (CINNMCOAH)
   Cinnamoyl CoA + H2O -> Trans-Cinnamate + Coenzyme A + H+  (cytosol)

92. Fatty acid  CoA ligase  Phenyl hexanoate transport via vectoral Co A coupling (FACOALP60t2pp)
   ATP [cytosol] + Coenzyme A [cytosol] + H+ [periplasm] + 6 Phenylhexanoic acid [periplasm] -> AMP [cytosol] + H+ [cytosol] + Phenyl Hexanoyl CoA Phe C160CoA [cytosol] + Diphosphate [cytosol]
   Genes: k141_669_43 or k141_685_6

93. Fatty acid  CoA ligase  Phenyl heptanoate transport via vectoral Co A coupling (FACOALP70t2pp)
   ATP [cytosol] + Coenzyme A [cytosol] + H+ [periplasm] + 7 Phenylheptanoic acid [periplasm] -> AMP [cytosol] + H+ [cytosol] + Phenyl Heptanoyl CoA Phe C70CoA [cytosol] + Diphosphate [cytosol]
   Genes: k141_669_43 or k141_685_6

94. Acyl CoA dehydrogenase  Phenylheptanoyl CoA (ACOAD15f)
   Flavin adenine dinucleotide oxidized + Phenyl Heptanoyl CoA Phe C70CoA + 2 H+ <-> Flavin adenine dinucleotide reduced + Phenyl hepta 2 enoyl CoA  (cytosol)
   Genes: k141_663_29

95. 3 hydroxyacyl CoA dehydratase  3 hydroxyphenylheptanoyl CoA (ECOAH19)
   H2O + Phenyl hepta 2 enoyl CoA <-> 3 Hydroxyphenylheptanoyl CoA  (cytosol)
   Genes: k141_647_5 or k141_815_9

96. 3 hydroxyacyl CoA dehydrogenase  3 oxophenyheptanoyl CoA (HACD15i)
   3 Hydroxyphenylheptanoyl CoA + Nicotinamide adenine dinucleotide -> 3 Oxophenylheptanoyl CoA + H+ + Nicotinamide adenine dinucleotide - reduced  (cytosol)
   Genes: k141_647_5

97. Acetyl CoA C acyltransferase  3 oxophenylheptanoyl CoA (KAT15)
   3 Oxophenylheptanoyl CoA + Coenzyme A -> Acetyl-CoA + Phenyl Pentanoyl CoA Phe C50CoA  (cytosol)
   Genes: k141_647_6

98. Fatty acid  CoA ligase  Phenyl octanoate transport via vectoral Co A coupling (FACOALP80t2pp)
   ATP [cytosol] + Coenzyme A [cytosol] + H+ [periplasm] + 8 Phenyloctanoic acid [periplasm] -> AMP [cytosol] + H+ [cytosol] + Phenyl Octanoyl CoA Phe C80CoA [cytosol] + Diphosphate [cytosol]
   Genes: k141_669_43 or k141_685_6

99. Fatty acid  CoA ligase  Phenyl nonanoate transport via vectoral Co A coupling (FACOALP90t2pp)
   ATP [cytosol] + Coenzyme A [cytosol] + H+ [periplasm] + 9 Phenylnonanoic acid [periplasm] -> AMP [cytosol] + H+ [cytosol] + Phenyl nonanoyl CoA Phe C90CoA [cytosol] + Diphosphate [cytosol]
   Genes: k141_669_43 or k141_685_6

100. Acyl CoA dehydrogenase  Phenylnonanoyl CoA (ACOAD13f)
   Flavin adenine dinucleotide oxidized + Phenyl nonanoyl CoA Phe C90CoA + 2 H+ <-> Flavin adenine dinucleotide reduced + Phenyl nona 2 enoyl CoA  (cytosol)
   Genes: k141_663_29

101. 3 hydroxyacyl CoA dehydratase  3 hydroxyphenylnonanoyl CoA (ECOAH17)
   H2O + Phenyl nona 2 enoyl CoA <-> 3 Hydroxyphenylnonanoyl CoA  (cytosol)
   Genes: k141_647_5 or k141_815_9

102. 3 hydroxyacyl CoA dehydrogenase  3 oxophenynonanoyl CoA (HACD13i)
   3 Hydroxyphenylnonanoyl CoA + Nicotinamide adenine dinucleotide -> 3 Oxophenylnonanoyl CoA + H+ + Nicotinamide adenine dinucleotide - reduced  (cytosol)
   Genes: k141_647_5

103. Acetyl CoA C acyltransferase  3 oxophenylnonanoyl CoA (KAT13)
   3 Oxophenylnonanoyl CoA + Coenzyme A -> Acetyl-CoA + Phenyl Heptanoyl CoA Phe C70CoA  (cytosol)
   Genes: k141_647_6

104. Fatty acid  CoA ligase  6 acetylthiohexanoate transport via vectoral Co A coupling (FACOALT60t2pp)
   6 acetylthiohexanoic acid [periplasm] + ATP [cytosol] + Coenzyme A [cytosol] + H+ [periplasm] -> 6 Acetylthiohexanoyl CoA [cytosol] + AMP [cytosol] + H+ [cytosol] + Diphosphate [cytosol]
   Genes: k141_669_43 or k141_685_6

105. Acyl CoA dehydrogenase  6 acetylthiohexanoyl CoA (ACOAD20f)
   6 Acetylthiohexanoyl CoA + Flavin adenine dinucleotide oxidized + 2 H+ <-> 6 acetylthiohex 2 enoyl CoA + Flavin adenine dinucleotide reduced  (cytosol)
   Genes: k141_663_29

106. 3 hydroxyacyl CoA dehydratase  3 hydroxy 6 acetylthiohexanoyl CoA (ECOAH23)
   6 acetylthiohex 2 enoyl CoA + H2O <-> 3 Hydroxy 6 acetylthiohexanoyl CoA  (cytosol)
   Genes: k141_647_5 or k141_815_9

107. 3 hydroxyacyl CoA dehydrogenase  3 oxo 6acetylthiohexanoyl CoA (HACD19i)
   3 Hydroxy 6 acetylthiohexanoyl CoA + Nicotinamide adenine dinucleotide -> 3 Oxo 6 acetylthiohexanoyl CoA + H+ + Nicotinamide adenine dinucleotide - reduced  (cytosol)
   Genes: k141_647_5 or k141_687_39

108. Acetyl CoA C acyltransferase  3 oxo 6 acetylthiohexanoyl CoA (KAT19)
   3 Oxo 6 acetylthiohexanoyl CoA + Coenzyme A -> 4 Acetylthiobutanoyl CoA + Acetyl-CoA  (cytosol)
   Genes: k141_466_47 or k141_647_6

109. Acyl CoA dehydrogenase  4 acetylthiobutanoyl CoA (ACOAD21f)
   4 Acetylthiobutanoyl CoA + Flavin adenine dinucleotide oxidized + 2 H+ <-> 4 acetylthiobut 2 enoyl CoA + Flavin adenine dinucleotide reduced  (cytosol)
   Genes: k141_663_29

110. 3 hydroxyacyl CoA dehydratase  3 hydroxy 4 acetylthiobutanoyl CoA (ECOAH24)
   4 acetylthiobut 2 enoyl CoA + H2O <-> 3 Hydroxy 4 acetylthiobutanyl CoA  (cytosol)
   Genes: k141_647_5 or k141_815_9

111. 3 hydroxyacyl CoA dehydrogenase  3 oxo  11Z  octadecenyl CoA (HACD20i)
   3 hydroxy 11Z octadecenyl CoA + Nicotinamide adenine dinucleotide -> 3 oxo 11Z octadecenyl CoA + H+ + Nicotinamide adenine dinucleotide - reduced  (cytosol)
   Genes: k141_647_5 or k141_687_39

112. Acetyl CoA C acyltransferase  cis hexadec 9 enoyl CoA (KAT20)
   3 oxo 11Z octadecenyl CoA + Coenzyme A -> Acetyl-CoA + Hexadecenoyl-CoA (n-C16:1CoA)  (cytosol)
   Genes: k141_466_47 or k141_647_6

113. 3 hydroxyacyl CoA dehydrogenase  3 oxo  9Z  hexadecenyl CoA (HACD21i)
   S 3 hydroxy 9Z hexadecenyl CoA + Nicotinamide adenine dinucleotide -> 3 oxo 9Z hexadecenyl CoA + H+ + Nicotinamide adenine dinucleotide - reduced  (cytosol)
   Genes: k141_647_5 or k141_687_39

114. Acetyl CoA C acyltransferase  cis tetradec 7 enoyl CoA (KAT21)
   3 oxo 9Z hexadecenyl CoA + Coenzyme A -> Acetyl-CoA + Tetradecenoyl-CoA (n-C14:1CoA)  (cytosol)
   Genes: k141_466_47 or k141_647_6

115. 3 hydroxyacyl CoA dehydrogenase  3 oxo  7Z  tetradecenyl CoA (HACD22i)
   S 3 hydroxy 7Z tetradecenyl CoA + Nicotinamide adenine dinucleotide -> 3 oxo 7Z tetradecenyl CoA + H+ + Nicotinamide adenine dinucleotide - reduced  (cytosol)
   Genes: k141_647_5 or k141_687_39

116. Acetyl CoA C acyltransferase  cis dodedec 5 enoyl CoA  C121d5 (KAT22)
   3 oxo 7Z tetradecenyl CoA + Coenzyme A -> Acetyl-CoA + Cis dodedec 5 enoyl CoA  (cytosol)
   Genes: k141_466_47 or k141_647_6

117. 3 hydroxyacyl CoA dehydrogenase  3 oxo  5Z  dodedecenyl CoA (HACD23i)
   S 3 hydroxy 5Z dodedecenyl CoA + Nicotinamide adenine dinucleotide -> 3 oxo 5Z dodedecenyl CoA + H+ + Nicotinamide adenine dinucleotide - reduced  (cytosol)
   Genes: k141_647_5 or k141_687_39

118. Acetyl CoA C acyltransferase  cis dec 3 enoyl CoA  C101d3 (KAT23)
   3 oxo 5Z dodedecenyl CoA + Coenzyme A -> Acetyl-CoA + 1-decanoyl-CoA  (cytosol)
   Genes: k141_466_47 or k141_647_6

119. Decenyl coa cis trans isomerization  cis dec 3 enoyl CoA (23CTI1)
   1-decanoyl-CoA -> Trans-Dec-2-enoyl-CoA + H+  (cytosol)
   Genes: k141_647_5

120. 3 hydroxyacyl CoA dehydrogenase  3 oxo  9Z  octadecenyl CoA (HACD24i)
   S 3 hydroxy 9Z octadecenyl CoA + Nicotinamide adenine dinucleotide -> 3 oxo 9Z octadecenyl CoA + H+ + Nicotinamide adenine dinucleotide - reduced  (cytosol)
   Genes: k141_647_5 or k141_687_39

121. Acetyl CoA C acyltransferase  cis hexadec 7 enoyl CoA (KAT24)
   3 oxo 9Z octadecenyl CoA + Coenzyme A -> Acetyl-CoA + Cis hexadec 7 enoyl CoA  (cytosol)
   Genes: k141_466_47 or k141_647_6

122. 3 hydroxyacyl CoA dehydrogenase  3 oxo  7Z  hexadecenyl CoA (HACD25i)
   S 3 hydroxy 7Z hexadecenyl CoA + Nicotinamide adenine dinucleotide -> 3 oxo 7Z hexadecenyl CoA + H+ + Nicotinamide adenine dinucleotide - reduced  (cytosol)
   Genes: k141_647_5 or k141_687_39

123. Acetyl CoA C acyltransferase  cis tetradec 5 enoyl CoA (KAT25)
   3 oxo 7Z hexadecenyl CoA + Coenzyme A -> Acetyl-CoA + Cis tetradec 5 enoyl CoATetradecenoyl CoA n C141d5CoA  (cytosol)
   Genes: k141_466_47 or k141_647_6

124. 3 hydroxyacyl CoA dehydrogenase  3 oxo  5Z  tetradecenyl CoA (HACD26i)
   3-hydroxy-(5Z)-dodecenoyl-CoA + Nicotinamide adenine dinucleotide -> 3 oxo 5Z tetradecenyl CoA + H+ + Nicotinamide adenine dinucleotide - reduced  (cytosol)
   Genes: k141_647_5 or k141_687_39

125. Acetyl CoA C acyltransferase  cis dodedec 3 enoyl CoA  C121d3 (KAT26)
   3 oxo 5Z tetradecenyl CoA + Coenzyme A -> Acetyl-CoA + Cis dodedec 3 enoyl CoAdodedecenoyl CoA n C121d3CoA  (cytosol)
   Genes: k141_466_47 or k141_647_6

126. Dodecenyl coa cis trans isomerization  cis dodec 3 enoyl CoA (23CTI2)
   Cis dodedec 3 enoyl CoAdodedecenoyl CoA n C121d3CoA -> Trans-Dodec-2-enoyl-CoA  (cytosol)
   Genes: k141_647_5

127. 3 hydroxyacyl CoA dehydrogenase  3 oxo  6Z  octadecenyl CoA (HACD27i)
   S 3 hydroxy 6Z octadecenyl CoA + Nicotinamide adenine dinucleotide -> 3 oxo 6Z octadecenyl CoA + H+ + Nicotinamide adenine dinucleotide - reduced  (cytosol)
   Genes: k141_647_5 or k141_687_39

128. Acetyl CoA C acyltransferase  cis hexadec 4 enoyl CoA (KAT27)
   3 oxo 6Z octadecenyl CoA + Coenzyme A -> Acetyl-CoA + Cis hexadec 4 enoyl CoA  (cytosol)
   Genes: k141_466_47 or k141_647_6

129. 3 hydroxyacyl CoA dehydrogenase  3 oxo  4Z  hexadecenyl CoA (HACD28i)
   S 3 hydroxy 4Z hexadecenyl CoA + Nicotinamide adenine dinucleotide -> 3 oxo 4Z hexadecenyl CoA + H+ + Nicotinamide adenine dinucleotide - reduced  (cytosol)
   Genes: k141_647_5 or k141_687_39

130. Acetyl CoA C acyltransferase  cis tetradec 2 enoyl CoA (KAT28)
   3 oxo 4Z hexadecenyl CoA + Coenzyme A -> Acetyl-CoA + Cis tetradec 2 enoyl CoATetradecenoyl CoA n C141 2Z CoA  (cytosol)
   Genes: k141_466_47 or k141_647_6

131. Cis trans enoyl CoA isomerase  cis tetradec 2 enoyl CoA (CTI1)
   Cis tetradec 2 enoyl CoATetradecenoyl CoA n C141 2Z CoA <-> Trans-Tetradec-2-enoyl-CoA  (cytosol)

132. 3 hydroxyacyl CoA dehydrogenase  3 oxo  9Z 12Z  octadec dienyl CoA (HACD29i)
   S 3 hydroxy 9Z 12Z octadecedienyl CoA + Nicotinamide adenine dinucleotide -> 3 oxo 9Z 12Z octadec dienyl CoA + H+ + Nicotinamide adenine dinucleotide - reduced  (cytosol)
   Genes: k141_647_5 or k141_687_39

133. Acetyl CoA C acyltransferase  cis cis hexadec 7 10 dienoyl CoA (KAT29)
   3 oxo 9Z 12Z octadec dienyl CoA + Coenzyme A -> Acetyl-CoA + Cis cis hexadec 7 10 dienoyl CoA  (cytosol)
   Genes: k141_466_47 or k141_647_6

134. 3 hydroxyacyl CoA dehydrogenase  3 oxo  7Z 10Z  hexadec dienyl CoA (HACD30i)
   3-hydroxy-(7Z,10Z)-hexadecadienoyl-CoA + Nicotinamide adenine dinucleotide -> 3-oxo-(7Z,10Z)-hexadecadienoyl-CoA + H+ + Nicotinamide adenine dinucleotide - reduced  (cytosol)
   Genes: k141_647_5 or k141_687_39

135. Acetyl CoA C acyltransferase  cis cis tetradec 5 8 dienoyl CoA (KAT30)
   3-oxo-(7Z,10Z)-hexadecadienoyl-CoA + Coenzyme A -> Acetyl-CoA + Cis cis tetradec 5 8 dienoyl CoA  (cytosol)
   Genes: k141_466_47 or k141_647_6

136. 3 hydroxyacyl CoA dehydrogenase  3 oxo  5Z 8Z  tetradec dienyl CoA (HACD31i)
   S 3 hydroxy 5Z 8Z tetradecedienyl CoA + Nicotinamide adenine dinucleotide -> 3 oxo 5Z 8Z tetradec dienyl CoA + H+ + Nicotinamide adenine dinucleotide - reduced  (cytosol)
   Genes: k141_647_5 or k141_687_39

137. Acetyl CoA C acyltransferase  cis cis dodedec 3 6 dienoyl CoA (KAT31)
   3 oxo 5Z 8Z tetradec dienyl CoA + Coenzyme A -> Acetyl-CoA + Cis cis dodedec 3 6 dienoyl CoA  (cytosol)
   Genes: k141_466_47 or k141_647_6

138. Cis trans isomerization  cis trans isomerization  3Z 6Z dodec dienoyl CoA (23CTI3)
   Cis cis dodedec 3 6 dienoyl CoA -> Trans cis dodedec 2 6 dienoyl CoA  (cytosol)
   Genes: k141_647_5

139. 3 hydroxyacyl CoA dehydrogenase  3 oxo  6Z  dodedecenyl CoA (HACD32i)
   S 3 hydroxy 6Z dodedecenyl CoA + Nicotinamide adenine dinucleotide -> 3 oxo 6Z dodedecenyl CoA + H+ + Nicotinamide adenine dinucleotide - reduced  (cytosol)
   Genes: k141_647_5 or k141_687_39

140. Acetyl CoA C acyltransferase  4 cis decenoyl CoA (KAT32)
   3 oxo 6Z dodedecenyl CoA + Coenzyme A -> Acetyl-CoA + 4 cis decenoyl CoA  (cytosol)
   Genes: k141_466_47 or k141_647_6

141. 3 hydroxyacyl CoA dehydrogenase  3 oxo  4Z  decenyl CoA (HACD33i)
   3 Hydroxy 4Z decenoyl CoA + Nicotinamide adenine dinucleotide -> 3 oxo 4Z decenoyl CoA + H+ + Nicotinamide adenine dinucleotide - reduced  (cytosol)
   Genes: k141_647_5 or k141_687_39